# Cardiolipin Biosynthesis CL(18:4(6Z,9Z,12Z,15Z)/18:2(9Z,12Z)/20:4(5Z,8Z,11Z,14Z)/14:0) (SMP0219952)

Organism: Homo sapiens
Category: Metabolite Pathway / Metabolic

## Reactions among these elements
1. Dihydroxyacetone phosphate + NADH => Glycerol 3-phosphate + NAD; catalyst: Glycerol-3-phosphate dehydrogenase [NAD(+)], cytoplasmic (GPD1)
2. Stearidonoyl-CoA + Glycerol 3-phosphate => Coenzyme A + LysoPA(18:4(6Z,9Z,12Z,15Z)/0:0); catalyst: Glycerol-3-phosphate acyltransferase (GPAM)

## Proteins
Glycerol-3-phosphate dehydrogenase [NAD(+)], cytoplasmic (GPD1, P21695); 1-Acyl-sn-glycerol-3-phosphate acyltransferase epsilon (AGPAT5, Q9NUQ2); Phosphatidate cytidylyltransferase 2 (CDS2, O95674); CDP-diacylglycerol--glycerol-3-phosphate 3-phosphatidyltransferase, mitochondrial (PGS1, Q32NB8); Phosphatidylglycerophosphatase and protein-tyrosine phosphatase 1 (PTPMT1, Q8WUK0); Cardiolipin synthase (CRLS1, Q9UJA2); Glycerol-3-phosphate acyltransferase

## Genes in the diagram
GPAM

## Metabolites
Coenzyme A; Cytidine monophosphate; Cytidine triphosphate; Dihydroxyacetone phosphate; Glycerol 3-phosphate; Hydrogen Ion; Linoleoyl-CoA; LysoPA(18:4(6Z,9Z,12Z,15Z)/0:0); NAD; NADH; PA(18:4(6Z,9Z,12Z,15Z)/18:2(9Z,12Z)); PG(16:0/16:0); Phosphate; Pyrophosphate; Stearidonoyl-CoA; Water

## Description
Cardiolipin (CL) is an important component of the inner mitochondrial membrane where it constitutes about 20% of the total lipid composition. It is essential for the optimal function of numerous enzymes that are involved in mitochondrial energy metabolism (Wikipedia). Cardiolipin biosynthesis occurs mainly in the mitochondria, but there also exists an alternative synthesis route for CDP-diacylglycerol that takes place in the endoplasmic reticulum. This second route may supplement this pathway. All membrane-localized enzymes are coloured dark green in the image. First, dihydroxyacetone phosphate (or glycerone phosphate) from glycolysis is used by the cytosolic enzyme glycerol-3-phosphate dehydrogenase [NAD(+)] to synthesize sn-glycerol 3-phosphate. Second, the mitochondrial outer membrane enzyme glycerol-3-phosphate acyltransferase esterifies an acyl-group to the sn-1 position of sn-glycerol 3-phosphate to form 1-acyl-sn-glycerol 3-phosphate (lysophosphatidic acid or LPA). Third, the enzyme 1-acyl-sn-glycerol-3-phosphate acyltransferase converts LPA into phosphatidic acid (PA or 1,2-diacyl-sn-glycerol 3-phosphate) by esterifying an acyl-group to the sn-2 position of the glycerol backbone. PA is then transferred to the inner mitochondrial membrane to continue cardiolipin synthesis. Fourth, magnesium-dependent phosphatidate cytidylyltransferase catalyzes the conversion of PA into CDP-diacylglycerol. Fifth, CDP-diacylglycerol--glycerol-3-phosphate 3-phosphatidyltransferase synthesizes phosphatidylglycerophosphate (PGP). Sixth, phosphatidylglycerophosphatase and protein-tyrosine phosphatase dephosphorylates PGP to form phosphatidylglycerol (PG). Last, cardiolipin synthase catalyzes the synthesis of cardiolipin by transferring a phosphatidyl group from a second CDP-diacylglycerol to PG. It requires a divalent metal cation cofactor.

## References
PMID 16678169, PMID 21173190, PMID 22409430, PMID 16460752, PMID 24549054, PMID 7772607, PMID 14702039, PMID 17974005